# DNA replication - Sphingobium sp. CAP-1
KEGG pathway spca03030
Organism: Sphingobium sp. CAP-1 (Prokaryotes > Bacteria > Alphaproteobacteria > Sphingobium)
Projected from a reference pathway through KEGG orthologs, so not all of it need apply to this organism.
Only part of this genome's gene assignments is listed here.
Class: Genetic Information Processing > Replication and repair

A complex network of interacting proteins and enzymes is required for DNA replication. Generally, DNA replication follows a multistep enzymatic pathway. At the DNA replication fork, a DNA helicase (DnaB or MCM complex) precedes the DNA synthetic machinery and unwinds the duplex parental DNA in cooperation with the SSB or RPA. On the leading strand, replication occurs continuously in a 5 to 3 direction, whereas on the lagging strand, DNA replication occurs discontinuously by synthesis and joining of short Okazaki fragments. In prokaryotes, the leading strand replication apparatus consists of a DNA polymerase (pol III core), a sliding clamp (beta), and a clamp loader (gamma delta complex). The DNA primase (DnaG) is needed to form RNA primers. Normally, during replication of the lagging-strand DNA template, an RNA primer is removed either by an RNase H or by the 5 to 3 exonuclease activity of DNA pol I, and the DNA ligase joins the Okazaki fragments. In eukaryotes, three DNA polymerases (alpha, delta, and epsilon) have been identified. DNA primase forms a permanent complex with DNA polymerase alpha. PCNA and RFC function as a clamp and a clamp loader. FEN 1 and RNase H1 remove the RNA from the Okazaki fragments and DNA ligase I joins the DNA.

Genes:
ligA (GL174_06970): DNA ligase (NAD+) [K01972; EC 6.5.1.2]
polA (GL174_08760): DNA polymerase I [K02335; EC 2.7.7.7]
dnaE (GL174_05430): DNA polymerase III subunit alpha [K02337; EC 2.7.7.7]
dnaQ (GL174_11980): DNA polymerase III subunit epsilon [K02342; EC 2.7.7.7]
rnhA (GL174_02055): ribonuclease HI [K03469; EC 3.1.26.4]
